One subsystem of filtered-Reactions.tbl (DriesClose/Validation-PaRMMoSaHN), a genome-scale metabolic model of an organism or community that the file does not name: 25 reactions and 1 gene.

- H2O + NADP + 2,5-Dioxopentanoate ⇌ 2 H+ + 2-Oxoglutarate + NADPH in the cytosol. 2,5-dioxopentanoate:NADP+ 5-oxidoreductase (EC 1.2.1.3, 1.1.1.70), encoded by MAHDIM_12250.
- H2O + NAD + Acetaldehyde → 2 H+ + NADH + Acetate in the cytosol. Acetaldehyde:NAD+ oxidoreductase (EC 1.2.1.3, 1.1.1.70), encoded by MAHDIM_12250.
- 2 H+ + NADH + beta-Alanine ⇌ H2O + NAD + 3-Aminopropanal in the cytosol. 3-aminopropanal:NAD+ oxidoreductase (EC 1.2.1.3, 1.1.1.70), encoded by MAHDIM_12250.
- H2O + NAD + D-Glyceraldehyde → 2 H+ + NADH + Glycerate in the cytosol. D-Glyceraldehyde:NAD+ oxidoreductase (EC 1.2.1.3, 1.1.1.70), encoded by MAHDIM_12250.
- H2O + NADP + 4-Aminobutanal → 2 H+ + NADPH + GABA in the cytosol. 4-Aminobutyraldehyde:NAD+ oxidoreductase (EC 1.2.1.3, 1.1.1.70), encoded by MAHDIM_12250.
- H2O + NAD + 4-Aminobutanal → 2 H+ + NADH + GABA in the cytosol. 4-aminobutanal:NAD+ 1-oxidoreductase (EC 1.2.1.3, 1.1.1.70), encoded by MAHDIM_12250.
- H2O + NAD + Indoleacetaldehyde ⇌ 2 H+ + NADH + Indoleacetate in the cytosol. Indole-3-acetaldehyde:NAD+ oxidoreductase (EC 1.2.1.3, 1.1.1.70), encoded by MAHDIM_12250.
- H2O + NAD + 2-Propyn-1-al ⇌ 2 H+ + NADH + Propynoate in the cytosol. 2-Propyn-1-al:NAD+ oxidoreductase (EC 1.2.1.3, 1.1.1.70), encoded by MAHDIM_12250.
- 2 H2O + NAD + Glucurone → 3 H+ + NADH + D-Glucarate in the cytosol. D-Glucuronolactone:NAD+ oxidoreductase (EC 1.2.1.3, 1.1.1.70), encoded by MAHDIM_12250.
- H2O + NAD + 4-Trimethylammoniobutanal ⇌ 2 H+ + NADH + gamma-butyrobetaine in the cytosol. 4-Trimethylammoniobutanal:NAD+ 1-oxidoreductase (EC 1.2.1.3, 1.1.1.70), encoded by MAHDIM_12250.
- H2O + NAD + Protocatechuatealdehyde ⇌ 2 H+ + NADH + Homoprotocatechuate in the cytosol. 3,4-Dihydroxyphenylacetaldehyde:NAD+ oxidoreductase (EC 1.2.1.3, 1.1.1.70), encoded by MAHDIM_12250.
- H2O + NAD + 3-Oxo-2-methylpropanoate ⇌ 2 H+ + NADH + Methylmalonate in the cytosol. (S)-Methylmalonate semialdehyde:NAD+ oxidoreductase (EC 1.2.1.3, 1.1.1.70), encoded by MAHDIM_12250.
- H2O + NAD + Imidazole acetaldehyde ⇌ 2 H+ + NADH + 4-Imidazoleacetate in the cytosol. Imidazole acetaldehyde:NAD+ oxidoreductase (EC 1.2.1.3, 1.1.1.70), encoded by MAHDIM_12250.
- H2O + NAD + 3alpha,7alpha-Dihydroxy-5beta-cholestan-26-al ⇌ 2 H+ + NADH + 3alpha,7alpha-Dihydroxy-5beta-cholestanate in the cytosol. 3alpha,7alpha-Dihydroxy-5beta-cholestan-26-al:NAD+ oxidoreductase (EC 1.2.1.3, 1.1.1.70), encoded by MAHDIM_12250.
- H2O + NAD + 3,4-Dihydroxymandelaldehyde ⇌ 2 H+ + NADH + Dihydroxymandelic acid in the cytosol. 3,4-Dihydroxymandelaldehyde:NAD+ oxidoreductase (EC 1.2.1.3, 1.1.1.70), encoded by MAHDIM_12250.
- H2O + NAD + 3-Methoxy-4-hydroxyphenylglycolaldehyde ⇌ 2 H+ + NADH + Vanillylmandelic acid in the cytosol. 3-Methoxy-4-hydroxyphenylglycolaldehyde:NAD+ oxidoreductase (EC 1.2.1.3, 1.1.1.70), encoded by MAHDIM_12250.
- H2O + NAD + 5-Hydroxyindoleacetaldehyde ⇌ 2 H+ + NADH + 5-Hydroxyindoleacetate in the cytosol. 5-Hydroxyindoleacetaldehyde:NAD+ oxidoreductase (EC 1.2.1.3, 1.1.1.70), encoded by MAHDIM_12250.
- H2O + NAD + N4-Acetylaminobutanal ⇌ 2 H+ + NADH + 4-Acetamidobutanoate in the cytosol. N4-Acetylaminobutanal:NAD+ oxidoreductase (EC 1.2.1.3, 1.1.1.70), encoded by MAHDIM_12250.
- H2O + NAD + 2-Chloroethanal ⇌ 2 H+ + NADH + Chloroacetic acid in the cytosol. Chloroacetaldehyde:NAD+ oxidoreductase (EC 1.2.1.3, 1.1.1.70), encoded by MAHDIM_12250.
- H2O + NAD + Perillaldehyde ⇌ 2 H+ + NADH + Perillic acid in the cytosol. Aldehyde:NAD+ oxidoreductase (EC 1.2.1.3, 1.1.1.70), encoded by MAHDIM_12250.
- H2O + NAD + octanal ⇌ 2 H+ + NADH + octanoate in the cytosol. 1-octanal dehydrogenase (NAD+) (EC 1.2.1.3, 1.1.1.70), encoded by MAHDIM_12250.
- H2O + NAD + 1-Octanal ⇌ 2 H+ + NADH + octanoate in the cytosol. fatty aldehyde dehydrogenase (EC 1.2.1.3, 1.1.1.70), encoded by MAHDIM_12250.
- H2O + NADP + Acetaldehyde → 2 H+ + NADPH + Acetate in the cytosol. aldehyde dehydrogenase, putative / antiquitin, putative (EC 1.2.1.3, 1.1.1.70), encoded by MAHDIM_12250.
- H2O + NAD + 3-Butyn-1-al ⇌ 2 H+ + NADH + 3-Butynoate in the cytosol. 3-Butyn-1-al:NAD+ oxidoreductase (EC 1.2.1.3, 1.1.1.70), encoded by MAHDIM_12250.
- H2O + NAD + 2-Oxopropanal → 2 H+ + Pyruvate + NADH in the cytosol. ALDEHYDE DEHYDROGENASE (EC 1.2.1.3, 1.1.1.70), encoded by MAHDIM_12250.

Subsystem: histamine degradation